One subsystem of 1261068.4 (emmamglass/bacterialvaginosis_interactions), a genome-scale metabolic model of Gardnerella vaginalis JCP8151B: 6 reactions and 5 genes.
The model file names no subsystems; reactions are grouped by the subsystem or pathway that their identifiers have in BiGG, VMH, KEGG or MetaCyc, so a group may be only a fragment of its pathway.
Identifiers like gvg:HMPREF0421_20441 are KEGG genes, often of other species, which seem to stand in for this genome's matching genes.

reaction | equation | compartment | EC | gene rule | PMID
6-Methylthiopurine 5'-Monophosphate Ribonucleotide:Diphosphate Phospho-D-Ribosyltransferase | 6-Methylmercaptopurine + PRPP ⇌ 6-Methylthioinosine-5'-monophosphate + PPi + H+ | cytosol | 2.4.2.8 | gvg:HMPREF0421_20441 | -
6-Thioinosine 5'-Monophosphate:Diphosphate Phospho-D-Ribosyltransferase | Mercaptopurine + PRPP ⇌ 6-Thioinosine 5'-monophosphate + PPi + H+ | cytosol | 2.4.2.8 | gvg:HMPREF0421_20441 | -
6-thioinosine 5'-monophosphate:NAD+ oxidoreductase | 6-Thioinosine 5'-monophosphate + H2O + NAD ⇌ 6-Thioxanthine 5'-monophosphate + NADH + H+ | cytosol | 1.1.1.205 | gvh:HMPREF9231_0768 or gvg:HMPREF0421_20943 | -
6-Thioxanthine 5'-Monophosphate:L-Glutamine Amido-Ligase (Amp-Forming) | H2O + ATP + L-Glutamine + 6-Thioxanthine 5'-monophosphate ⇌ 6-Thioguanosine monophosphate + PPi + AMP + L-Glutamate + 3 H+ | cytosol | 6.3.5.2 | gvh:HMPREF9231_0973 | -
6-Thioguanosine Monophosphate:Diphosphate Phospho-D-Ribosyltransferase | Thioguanine + PRPP ⇌ 6-Thioguanosine monophosphate + PPi + H+ | cytosol | 2.4.2.8 | gvg:HMPREF0421_20441 | -
5-fluorouridine:phosphate alpha-D-ribosyltransferase | 5-FU + Ribose 1-phosphate → 5-Fluorouridine + Phosphate | cytosol | 2.4.2.3 | psyt:DSAG12_03462 | -

Genes: gvh:HMPREF9231_0768, gvg:HMPREF0421_20943, gvg:HMPREF0421_20441, psyt:DSAG12_03462, gvh:HMPREF9231_0973

Subsystem: Drug metabolism - other enzymes